4-nitrotoluene degradation II in an organism or community that the file does not name
Subsystem of GCA_040096145.1 (dienerlab/2026_strain_course), a genome-scale metabolic model of an organism or community that the file does not name. It holds 3 reactions and 10 genes.

- H2O + NAD + 2-Aminomuconate semialdehyde ⇌ 3 H+ + NADH + o-Aminomuconate in the cytosol. 2-Aminomuconate semialdehyde:NAD+ 6-oxidoreductase (EC 1.2.1.32), encoded by JBBMFH010000007_1_132 or JBBMFH010000012_1_32 or JBBMFH010000016_1_84 or JBBMFH010000017_1_39 or JBBMFH010000024_1_24 or JBBMFH010000029_1_24 or JBBMFH010000035_1_39 or JBBMFH010000042_1_10.
- Pyruvate + Propanal ⇌ 4-Hydroxy-2-oxohexanoate in the cytosol. 4-hydroxy-2-oxopentanoate aldolase(p-xylene) (EC 4.1.3.39), encoded by JBBMFH010000007_1_22 or JBBMFH010000029_1_20.
- H2O + NAD + 2-Hydroxy-5-methyl-cis,cis-muconic semialdehyde ⇌ 2 H+ + NADH + 2-Hydroxy-5-methyl-cis,cis-muconate in the cytosol. 2-hydroxy-5-methyl-cis,cis-muconic semialdehyde:NAD+ 6-oxidoreductase (EC 1.2.1.32), encoded by JBBMFH010000007_1_132 or JBBMFH010000012_1_32 or JBBMFH010000016_1_84 or JBBMFH010000017_1_39 or JBBMFH010000024_1_24 or JBBMFH010000029_1_24 or JBBMFH010000035_1_39 or JBBMFH010000042_1_10.